O-glycan degradation in Stenotrophomonas maltophilia EPM1
Subsystem of AGORA2 Stenotrophomonas maltophilia EPM1, a genome-scale metabolic model of Stenotrophomonas maltophilia EPM1, version 2.01. It holds 5 reactions and 4 genes.

reaction | equation | compartment | EC | gene rule | PMID
GD1b synthase | CMP-N-acetyl-beta-neuraminate(2-) + ganglioside GM1 <-> CMP + GD1b + H+ | cytosol | - | EPM1_RS05720 | -
GD2 synthase | N-Acetyl-D-galactosaminyl-1,4-beta-N-acetylneuraminyl-2,3-alpha-D- galactosyl-1,4-beta-D-glucosylceramide + CMP-N-acetyl-beta-neuraminate(2-) <-> CMP + GD2 + H+ | cytosol | - | EPM1_RS05720 | -
GQ1 synthase | CMP-N-acetyl-beta-neuraminate(2-) + GT1a <-> CMP + GQ1 + H+ | cytosol | - | EPM1_RS05720 | -
GT1b synthase | CMP-N-acetyl-beta-neuraminate(2-) + N-acetylneuraminosyl-D-galactosyl-N-acetyl-D-galactosaminyl-(N-acetylneuraminosyl)-D-galactosyl-D-glucosylceramide dianion <-> CMP + GT1b + H+ | cytosol | - | EPM1_RS05720 | -
Sialidase, Cytosol (Neu2) | GT1b + H2O -> N-acetylneuraminate + GD1b | cytosol | - | EPM1_RS21575 or EPM1_RS18755 or WP_005412035.1 | -